One subsystem of filtered-Reactions.tbl (DriesClose/Validation-PaRMMoSaHN), a genome-scale metabolic model of an organism or community that the file does not name: 4 reactions and 4 genes.

reaction | equation | compartment | EC | gene rule | PMID
Butanoyl-CoA:oxygen 2-oxidoreductase | Crotonyl-CoA + FADH2 -> H+ + FAD + Butyryl-CoA | cytosol | 1.3.8.1 | EGBHEG_05725 or EGBHEG_11625 or EGBHEG_14245 or EGBHEG_23550 | -
2-Methylpropanoyl-CoA:oxygen 2,3-oxidoreductase | O2 + 2 Isobutyryl-CoA -> 2 H2O + 2 Methacrylyl-CoA | cytosol | 1.3.8.1 | EGBHEG_05725 or EGBHEG_11625 or EGBHEG_14245 or EGBHEG_23550 | -
(S)-2-methylbutanoyl-CoA:oxygen 2,3-oxidoreductase | O2 + 2 2-Methylbutyryl-CoA -> 2 H2O + 2 Tiglyl-CoA | cytosol | 1.3.8.1 | EGBHEG_05725 or EGBHEG_11625 or EGBHEG_14245 or EGBHEG_23550 | -
Hexanoyl-CoA:(acceptor) 2,3-oxidoreductase | H+ + FAD + Hexanoyl-CoA <-> FADH2 + (2E)-Hexenoyl-CoA | cytosol | 1.3.8.1 | EGBHEG_05725 or EGBHEG_11625 or EGBHEG_14245 or EGBHEG_23550 | -

Genes: EGBHEG_05725, EGBHEG_11625, EGBHEG_14245, EGBHEG_23550

Subsystem: beta-alanine biosynthesis II